AGORA2 Escherichia coli KTE190, a genome-scale metabolic model of Escherichia coli KTE190: subsystems with one or two reactions

Toluene degradation
1. (3S)-3-Hydroxyacyl-CoA:NAD+ oxidoreductase (3HACOAOR)
   (Hydroxymethylphenyl)succinyl-CoA + Nicotinamide adenine dinucleotide <=> Benzoylsuccinyl-CoA + proton + Nicotinamide adenine dinucleotide - reduced  (cytosol)
   Genes: A13Q_RS01695 or A13Q_RS09410
2. 4-Carboxymethyl-4-methylbut-2-en-1,4-olide methylmutase (CMMBMM)
   4-Methylmuconolactone <=> 3-Methylmuconolactone  (cytosol)
   Genes: WP_001295318.1

Carbon fixation pathways in prokaryotes
1. 3-Hydroxypropionyl-CoA hydro-lyase (3HPCOAHL)
   3-hydroxypropanoyl-CoA(4-) <=> Water + acryloyl-CoA(4-)  (cytosol)
   Genes: (A13Q_RS09410 or A13Q_RS01695) or (A13Q_RS11995 or WP_001069467.1)

Glycine, serine and threonine metabolism
1. 2-Aminobut-2-enoate aminohydrolase (spontaneous) (ABAH)
   2-Aminobut-2-enoate + Water <=> 2-Oxobutanoate + Ammonium  (cytosol)
   Genes: A13Q_RS11670

Atrazine degradation
1. biuret amidohydrolase (BUAMDH)
   Biuret + Water <=> Allophanate + Ammonium  (cytosol)
   Genes: WP_000114984.1 or A13Q_RS04620
2. Biuret amidohydrolase (BURTADH)
   Biuret + Water + proton <=> Carbon dioxide + Ammonium + Urea  (cytosol)
   Genes: WP_000114984.1 or A13Q_RS04620

Transport, extracellular
1. Benzamide diffusion extracellular to periplasm (BZAMtex)
   Benzamide [extracellular space] <=> Benzamide [periplasm]

C5-branched dibasic acid metabolism
1. (3S)-citryl-CoA oxaloacetate-lyase (acetyl-CoA-forming) (CCOAOAAL)
   (3S)-Citryl-CoA <=> Acetyl-CoA + proton + Oxaloacetate  (cytosol)
   Genes: WP_000478684.1 or A13Q_RS15840

Oxidative phosphorylation
1. Cytochrome c peroxidase (CCP), EC 1.11.1.5
   2 Ferrocytochrome C + Hydrogen peroxide + 2 proton => 2 Ferricytochrome c + 2 Water  (cytosol)
   Genes: WP_000784847.1
2. Inorganic Diphosphatase (PPA), EC 3.6.1.1
   Water + Diphosphate => proton + 2 hydrogenphosphate  (cytosol)
   Genes: A13Q_RS22185 or WP_000055072.1

Steroid metabolism
1. 3alpha,7alpha,24-trihydroxy-5beta-cholestanoyl-CoA oxidoreductase (NAD) (CE5166OR)
   25(S)-trihydroxycoprostanoyl-CoA + Nicotinamide adenine dinucleotide <=> 3a,7a-Dihydroxy-5b-24-oxocholestanoyl-CoA + proton + Nicotinamide adenine dinucleotide - reduced  (cytosol)
   Genes: A13Q_RS01695 or A13Q_RS09410
2. 11-Deoxycorticosterone ketol-isomerase (DOCTNKI)
   11-deoxycorticosterone <=> 20-Hydroxy-3-oxopregn-4-en-21-al  (cytosol)
   Genes: WP_000724167.1 or A13Q_RS07285

Biosynthesis of siderophore group nonribosomal peptides
1. isochorismatase (ICHORT), EC 3.3.2.1
   Water + Isochorismate => 2,3-Dihydro-2,3-dihydroxybenzoate + Pyruvate  (cytosol)
   Genes: A13Q_RS18215 or WP_001007148.1
2. 2,3-dihydro-2,3-dihydroxybenzoate dehydrogenase (DHBD), EC 1.3.1.28
   2,3-Dihydro-2,3-dihydroxybenzoate + Nicotinamide adenine dinucleotide <=> 2,3-Dihydroxybenzoate + proton + Nicotinamide adenine dinucleotide - reduced  (cytosol)
   Genes: A13Q_RS18210

Polyketide sugar unit biosynthesis
1. CDP-4-dehydro-3,6-dideoxy-D-glucose:NAD+ 3-oxydoreductase (DHDDOGOR)
   CDP-4-dehydro-3-6-dideoxy-D-glucose + Water + Nicotinamide adenine dinucleotide <=> CDP-4-dehydro-6-deoxy-D-glucose + proton + Nicotinamide adenine dinucleotide - reduced  (cytosol)
   Genes: WP_000667052.1 or WP_000643334.1
2. CDP-4-dehydro-3,6-dideoxy-D-glucose:NADP+ 3-oxydoreductase (DHDGOR)
   CDP-4-dehydro-3-6-dideoxy-D-glucose + Water + Nicotinamide adenine dinucleotide phosphate <=> CDP-4-dehydro-6-deoxy-D-glucose + proton + Nicotinamide adenine dinucleotide phosphate - reduced  (cytosol)
   Genes: WP_000643334.1 or WP_000667052.1

Nicotine degradation
1. 2,3-Dimethylmalate pyruvate-lyase (DMMPL)
   2,3-Dimethylmalate <=> Propionate + Pyruvate  (cytosol)
   Genes: WP_000639989.1

Primary amine metabolism
1. NADH:trimethylamine-N-oxide oxidoreductase, irreversible (FTMAORi)
   Flavin adenine dinucleotide oxidized + Water + trimethylamine => Flavin adenine dinucleotide reduced + proton + Trimethylamine N-oxide  (cytosol)
   Genes: A13Q_RS11885 or A13Q_RS16285
2. NADH:trimethylamine-N-oxide oxidorductase, irreversible (NTMAORi)
   2 proton + Nicotinamide adenine dinucleotide - reduced + Trimethylamine N-oxide => Water + Nicotinamide adenine dinucleotide + trimethylamine  (cytosol)
   Genes: A13Q_RS16285 or A13Q_RS11885

Diterpenoid biosynthesis
1. (Gibberellin-9),2-oxoglutarate:oxygen oxidoreductase (3beta-hydroxylating) (G92OGLUOR)
   2-Oxoglutarate + Gibberellin A9 + O2 <=> Carbon dioxide + Gibberellin A4 + Succinate  (cytosol)
   Genes: WP_000004074.1
2. (Gibberellin-20),2-oxoglutarate:oxygen oxidoreductase (3beta-hydroxylating) (GOGOR)
   2-Oxoglutarate + Gibberellin 20 + O2 => Carbon dioxide + Gibberellin 1 + Succinate  (cytosol)
   Genes: WP_000004074.1

Heparan sulfate degradation
1. B-galactosidase (Lactulose) (GALASE_LACTL)
   Water + Lactulose => D-Fructose + D-Galactose  (cytosol)
   Genes: 1181736.3.787_12.peg

tRNA Charging
1. glutamyl-tRNA reductase (GLUTRR), EC 1.2.1.70
   L-Glutamyl-tRNA(Glu) + proton + Nicotinamide adenine dinucleotide phosphate - reduced => L-Glutamate 1-semialdehyde + Nicotinamide adenine dinucleotide phosphate + tRNA (Glu)  (cytosol)
   Genes: A13Q_RS15030 or WP_001299679.1
2. Glutamyl-tRNA synthetase (GLUTRS), EC 6.1.1.17
   ATP + L-glutamate + tRNA (Glu) => AMP + L-Glutamyl-tRNA(Glu) + Diphosphate  (cytosol)
   Genes: A13Q_RS09190

Inorganic ion metabolism
1. Hg:NADP+ oxidoreductase (HGOR)
   Mercury + Nicotinamide adenine dinucleotide phosphate <=> proton + Hg2+ + Nicotinamide adenine dinucleotide phosphate - reduced  (cytosol)
   Genes: A13Q_RS11235

Glycosphingolipid metabolism
1. Beta-Galactosidase (HMR_0819), EC 3.2.1.23
   gibberellin A1(1-) + Water => GA2 + D-Galactose  (cytosol)
   Genes: WP_000177868.1 or A13Q_RS19605

Arachidonic acid metabolism
1. Glutathione Peroxidase (HMR_0960), EC 1.11.1.9
   5(S)-HPETE(1-) + 2 Reduced glutathione => 5(S)-HETE + Oxidized glutathione + Water  (cytosol)
   Genes: A13Q_RS12690 or WP_001154187.1

Bile acid synthesis
1. Propanoyl Coenzyme A C-Acyltransferase cytosolic (HMR_1710c)
   3a,7a-Dihydroxy-5b-24-oxocholestanoyl-CoA + Coenzyme A => chenodeoxycholoyl coenzyme a + Propanoyl-CoA  (cytosol)
   Genes: WP_001445686.1 or A13Q_RS19615
2. Alcohol Dehydrogenase Bile Acid Biosynthesis (r0739)
   Nicotinamide adenine dinucleotide + 5beta-cholestane-3alpha,7alpha,26-triol <=> proton + Nicotinamide adenine dinucleotide - reduced + 3alpha,7alpha-dihydroxy-5beta-cholestan-26-al  (cytosol)
   Genes: WP_000645191.1 or WP_001058802.1 or A13Q_RS13970 or WP_001362455.1 or A13Q_RS21990 or A13Q_RS19685 or A13Q_RS14880 or A13Q_RS02985

Histone phosphorylation
1. [Protein]-L-serine epimerase (LSERE)
   Protein serine <=> [Protein]-D-serine  (cytosol)
   Genes: WP_000201825.1 or A13Q_RS01070
2. ATP:protein-L-histidine N(pi)-phosphotransferase (PHPT)
   ATP + Protein histidine => ADP + proton + Protein N-pros-phosphohistidine  (cytosol)
   Genes: WP_000095707.1 or A13Q_RS09630 or A13Q_RS05395

Limonene and pinene degradation
1. cis-2-Methyl-5-isopropylhexa-2,5-dienal dehydrogenase (MIPHDDH)
   cis-2-Methyl-5-isopropylhexa-2,5-dienal + Water + Nicotinamide adenine dinucleotide <=> cis-2-Methyl-5-isopropylhexa-2,5-dienoic acid + 2 proton + Nicotinamide adenine dinucleotide - reduced  (cytosol)
   Genes: A13Q_RS03955 or WP_001289182.1 or WP_000799946.1
2. trans-2-Methyl-5-isopropylhexa-2,5-dienal dehydrogenase (TMIPHDH)
   Water + Nicotinamide adenine dinucleotide + trans-2-Methyl-5-isopropylhexa-2,5-dienal <=> 2 proton + Nicotinamide adenine dinucleotide - reduced + trans-2-Methyl-5-isopropylhexa-2,5-dienoic acid  (cytosol)
   Genes: A13Q_RS03955 or WP_000799946.1 or WP_001289182.1

Naphthalene degradation
1. Spore photoproduct lyase (EC 4.1.99.-) (NP2MSUCCS)
   2-Methylnaphthalene + Fumarate => Naphthyl-2-methyl-succinic acid  (cytosol)
   Genes: WP_001076993.1
2. Acetyl-CoA:acetoacetyl-CoA transferase, alpha subunit (EC 2.8.3.8) (SNCOAT), EC 2.8.3.-
   Naphthyl-2-methyl-succinic acid + Succinyl-CoA <=> Naphthyl-2-methyl-succinyl-CoA + Succinate  (cytosol)
   Genes: (A13Q_RS09990 or A13Q_RS12775) and (A13Q_RS09995 or A13Q_RS12775)

D-Arginine and D-ornithine metabolism
1. Ornithine racemase (ORNR)
   Ornithine <=> D-ornithinium(1+)  (cytosol)
   Genes: A13Q_RS01695 or A13Q_RS09410

Cyanoamino acid metabolism
1. (Z)-phenylacetaldehyde-oxime hydro-lyase (PACALDOHL)
   (Z)-Phenylacetaldehyde oxime <=> Benzyl cyanide + Water  (cytosol)
   Genes: WP_001147321.1 or WP_000197840.1 or A13Q_RS15165 or A13Q_RS23025

CoA catabolism
1. (R)-Pantetheine Amidohydrolase (PNTEH), EC 3.5.1.92
   Water + pantetheine => cysteaminium + (R)-Pantothenate  (cytosol)
   Genes: WP_000368473.1 or A13Q_RS12530
2. ATP:Pantothenate 4-Phosphotransferase (r0679), EC 2.7.1.33
   N-[(R)-pantothenoyl]-L-cysteinate + ATP <=> N-((R)-4-Phosphopantothenoyl)-L-cysteine + ADP + proton  (cytosol)
   Genes: A13Q_RS00400

Lipoate metabolism
1. RE1944 (RE1944C), EC 2.3.1.65
   ATP + Lipoate <=> lipoyl-AMP(1-) + Diphosphate  (cytosol)
   Genes: A13Q_RS21315 or A13Q_RS21320

Isoquinoline alkaloid biosynthesis
1. (R)-reticuline:NADP+ oxidoreductase (RTCLNOR)
   1,2-Dehydroreticulinium + Nicotinamide adenine dinucleotide phosphate - reduced <=> Nicotinamide adenine dinucleotide phosphate + (R)-Reticuline  (cytosol)
   Genes: A13Q_RS03440
2. S-Adenosyl-L-methionine:unsaturated-phospholipid methyltransferase (SALMMT)
   S-Adenosyl-L-methionine + Phospholipid olefinic fatty acid <=> S-Adenosyl-L-homocysteine + proton + Phospholipid methylene fatty acid  (cytosol)
   Genes: A13Q_RS01750

Carbon fixation in photosynthetic organisms
1. Sedoheptulose 1,7-bisphosphate 1-phosphohydrolase (S17BPH)
   Water + Sedoheptulose 1,7-bisphosphate => hydrogenphosphate + Sedoheptulose 7-phosphate  (cytosol)
   Genes: A13Q_RS11160

Selenoamino acid metabolism
1. Se-Adenosylselenohomocysteine Hydrolase (SEAHCYSHYD), EC 3.3.1.1
   Water + Se-Adenosylselenohomocysteine => Adenosine + Selenohomocysteine  (cytosol)
   Genes: WP_001007148.1
2. Selenophosphate Synthase (SELNPS), EC 2.7.9.3
   ATP + Water + Selenide => AMP + hydrogenphosphate + Selenophosphate  (cytosol)
   Genes: A13Q_RS12435 or (WP_000371928.1 or WP_001309541.1)